Phenylalanine, tyrosine and tryptophan biosynthesis in Ligilactobacillus ruminis ATCC 25644
Subsystem of 525362.39 (emmamglass/ProbioticsAndWomensHealth), a genome-scale metabolic model of Ligilactobacillus ruminis ATCC 25644. It holds 19 reactions and 24 genes.
The model file names no subsystems; reactions are grouped by the subsystem or pathway that their identifiers have in BiGG, VMH, KEGG or MetaCyc, so a group may be only a fragment of its pathway.
Identifiers like ncb:C0V82_24565 are KEGG genes, often of other species, which seem to stand in for this genome's matching genes.

1. L-Arogenate hydro-lyase (decarboxylating) (rxn19253_c), EC 4.2.1.51, 4.2.1.91
   Pretyrosine + H+ → L-Phenylalanine + H2O + CO2  (cytosol)
   Genes: ncb:C0V82_24565 or alq:C7Y71_000395 or yre:HEC60_22485 or ful:C4N20_13790 or frm:BBG19_0166

2. Shikimate 5-Dehydrogenase (rxn27110_c), EC 1.1.1.25, 1.1.1.282
   Shikimate + NADP ⇌ 3-Dehydroshikimate + NADPH + H+  (cytosol)
   Genes: lrm:LRC_04500

3. 3-DEHYDROQUINATE-DEHYDRATASE-RXN (rxn30580_c), EC 4.2.1.10
   5-Dehydroquinate ⇌ H2O + 3-Dehydroshikimate  (cytosol)
   Genes: lrm:LRC_04510

4. ATP:shikimate 3-phosphotransferase (rxn38710_c), EC 2.7.1.71
   ATP + Shikimate ⇌ 3-phosphoshikimate + ADP + H+  (cytosol)
   Genes: lrm:LRC_18940

5. 3-Phosphoshikimate 1-Carboxyvinyltransferase (rxn33166_c), EC 2.5.1.19
   Phosphoenolpyruvate + 3-phosphoshikimate → Phosphate + 5-O--1-Carboxyvinyl-3-phosphoshikimate  (cytosol)
   Genes: lrm:LRC_18960

6. Chorismate Synthase (rxn32460_c), EC 4.2.3.5
   5-O--1-Carboxyvinyl-3-phosphoshikimate → Phosphate + Chorismate  (cytosol)
   Genes: lrm:LRC_18980

7. ANS (rxn38043_c), EC 4.1.3.27
   L-Glutamine + Chorismate → Pyruvate + L-Glutamate + Anthranilate + H+  (cytosol)
   Genes: sen:SACE_5354 or lrm:LRC_07910 or lrm:LRC_07900

8. ANPRT (rxn38274_c), EC 2.4.2.18
   PRPP + Anthranilate → N-5-phosphoribosyl-anthranilate + PPi + H+  (cytosol)
   Genes: lrm:LRC_07920 or daa:AKL17_1428

9. Pra Isomerase (rxn28082_c), EC 5.3.1.24
   N-5-phosphoribosyl-anthranilate ⇌ 1-(2-carboxyphenylamino)-1-deoxyribulose 5-phosphate  (cytosol)
   Genes: lrm:LRC_07940

10. 1-(2-Carboxyphenylamino)-1-deoxy-D-ribulose-5-phosphate (rxn33706_c), EC 4.1.1.48
   H+ + 1-(2-carboxyphenylamino)-1-deoxyribulose 5-phosphate → H2O + CO2 + Indoleglycerol phosphate  (cytosol)
   Genes: lrm:LRC_07930

11. (1S,2R)-1-C-(Indol-3-Yl)Glycerol 3-Phosphate D-Glyceraldehyde-3-Phosphate-Lyase (rxn33281_c), EC 4.1.2.8, 4.2.1.20
   Indoleglycerol phosphate ⇌ Glyceraldehyde3-phosphate + indol  (cytosol)
   Genes: lrm:LRC_07960 or lrm:LRC_07950

12. L-Serine hydro-lyase (adding indoleglycerol-phosphate) (rxn30979_c), EC 4.2.1.122, 4.2.1.20
   L-Serine + indol → L-Tryptophan + H2O  (cytosol)
   Genes: lrm:LRC_07960 or lrm:LRC_07950

13. Chorismate Pyruvate-Lyase (Amino-Accepting; Anthranilate-Forming) (rxn32242_c), EC 4.1.3.27
   NH3 + Chorismate → H2O + Pyruvate + H+ + Anthranilate  (cytosol)
   Genes: sen:SACE_5354 or lrm:LRC_07910 or lrm:LRC_07900

14. Chorismate Mutase (rxn33299_c), EC 5.4.99.5
   Chorismate → Prephenate  (cytosol)
   Genes: too:C7K38_08630

15. Prephenate Dehydratase (rxn33346_c), EC 4.2.1.51, 4.2.1.91
   Prephenate + H+ → Phenylpyruvate + H2O + CO2  (cytosol)
   Genes: ncb:C0V82_24565 or alq:C7Y71_000395 or yre:HEC60_22485 or ful:C4N20_13790 or frm:BBG19_0166

16. Prephenate Dehydrogenase (rxn33078_c), EC 1.3.1.12
   NAD + Prephenate → p-hydroxyphenylpyruvate + NADH + CO2  (cytosol)
   Genes: lrm:LRC_18950

17. L-arogenate:2-oxoglutarate aminotransferase (rxn37694_c), EC 2.6.1.57, 2.6.1.78
   Oxaloacetate + Pretyrosine ⇌ L-Aspartate + Prephenate  (cytosol)
   Genes: mdv:C5Q96_00430

18. Dahpsyn-Rxn.N (rxn38069_c), EC 2.5.1.54, 4.1.2.15
   D-Erythrose4-phosphate + H2O + Phosphoenolpyruvate → Phosphate + DAHP  (cytosol)
   Genes: lrm:LRC_04910

19. 3-Dehydroquinate-Synthase-Rxn.D (rxn32559_c), EC 4.2.3.4
   DAHP → 5-Dehydroquinate + Phosphate  (cytosol)
   Genes: lrm:LRC_04920

Genes: ncb:C0V82_24565, alq:C7Y71_000395, yre:HEC60_22485, ful:C4N20_13790, frm:BBG19_0166, sen:SACE_5354, lrm:LRC_07910, lrm:LRC_07900, lrm:LRC_07920, daa:AKL17_1428, lrm:LRC_07960, lrm:LRC_07950, too:C7K38_08630, lrm:LRC_04920, lrm:LRC_04500, lrm:LRC_18950, lrm:LRC_18940, lrm:LRC_04910, lrm:LRC_07940, mdv:C5Q96_00430, lrm:LRC_18980, lrm:LRC_18960, lrm:LRC_04510, lrm:LRC_07930